Heme synthesis in Haemophilus parainfluenzae ATCC 33392
Subsystem of AGORA2 Haemophilus parainfluenzae ATCC 33392, a genome-scale metabolic model of Haemophilus parainfluenzae ATCC 33392, version 2.01. It holds 7 reactions and 6 genes.
Reactions are grouped by the subsystem they have in other AGORA2 strains.

reaction | equation | compartment | EC | gene rule | PMID
FCLTc: Ferrochelatase, Cytosol | Fe2+ + Protoporphyrin → 2 H+ + Protoheme | cytoplasm | - | HMPREF9953_RS04290 | -
G1SAT: glutamate-1-semialdehyde aminotransferase | L-Glutamate 1-semialdehyde ⇌ 5-Amino-4-oxopentanoate | cytoplasm | 5.4.3.8 | HMPREF9953_RS08605 | -
PPBNGS: Porphobilinogen Synthase | 2 5-Amino-4-oxopentanoate → 2 H2O + H+ + Porphobilinogen | cytoplasm | 4.2.1.24 | HMPREF9953_RS00110 | -
HMBS: Hydroxymethylbilane Synthase | H2O + 4 Porphobilinogen → Hydroxymethylbilane + 4 Ammonium | cytoplasm | 2.5.1.61, 4.3.1.8 | HMPREF9953_RS06890 | -
UPP3S: Uroporphyrinogen-Iii Synthase | Hydroxymethylbilane → H2O + Uroporphyrinogen III | cytoplasm | 4.2.1.75 | HMPREF9953_RS06895 | -
UPPDC1: Uroporphyrinogen Decarboxylase (Uroporphyrinogen Iii) | 4 H+ + Uroporphyrinogen III → 4 CO2 + Coproporphyrinogen III | cytoplasm | 4.1.1.37 | HMPREF9953_RS04650 | -
UPPDC2b: uroporphyrinogen decarboxylase (uroporphyrinogen I) | UroporphyrinogenI + 4 H+ → 4 CO2 + Coproporphyrinogen I | cytoplasm | 4.1.1.37 | HMPREF9953_RS04650 | -

Genes: HMPREF9953_RS04290, HMPREF9953_RS08605, HMPREF9953_RS06890, HMPREF9953_RS00110, HMPREF9953_RS06895, HMPREF9953_RS04650